Murein Recycling in an organism or community that the file does not name
Subsystem of SRR9205964.asm1 (Gibbons-Lab/2021_microbiome_course_data), a genome-scale metabolic model of an organism or community that the file does not name. It holds 17 reactions and 9 genes.
The model file names no subsystems; reactions are grouped by the subsystem or pathway that their identifiers have in BiGG, VMH, KEGG or MetaCyc, so a group may be only a fragment of its pathway.

1. L-alanyl-gamma-L-glutamate peptidase, EC 3.4.13.18
   L-alanine-L-glutamate + H2O -> L-Alanine + L-Glutamate  (cytosol)
   Genes: k141_34_46
   Rhea 29335, 29336; MetaNetX MNXR101011

2. Murein D,D-endopeptidase (murein3px4p) (periplasm)
   H2O + Two disacharide linked murein units, tripeptide crosslinked tetrapeptide (A2pm->D-ala) (middle of chain) -> Two linked disacharide tetrapeptide and tripeptide murein units (uncrosslinked, middle of chain)  (periplasm)
   Genes: k141_60_63
   MetaNetX MNXR101435

3. Murein lytic transglycosylase (murein4p3p) (periplasm)
   Two linked disacharide tetrapeptide and tripeptide murein units (uncrosslinked, middle of chain) -> N-Acetyl-D-glucosamine(anhydrous)N-Acetylmuramyl-tripeptide + N-Acetyl-D-glucosamine(anhydrous)N-Acetylmuramyl-tetrapeptide  (periplasm)
   Genes: k141_45_177
   MetaNetX MNXR143246

4. N-Acetyl-D-glucosamine(anhydrous)N-Acetylmuramyl-tripeptide amidase (periplasm)
   N-Acetyl-D-glucosamine(anhydrous)N-Acetylmuramyl-tripeptide + H2O -> L-alanine-D-glutamate-meso-2,6-diaminoheptanedioate + N-Acetyl-D-glucosamine(anhydrous)N-Acetylmuramic acid  (periplasm)
   Genes: k141_61_37
   MetaNetX MNXR95543

5. N-Acetyl-D-glucosamine(anhydrous)N-Acetylmuramyl-tetrapeptide amidase (periplasm)
   N-Acetyl-D-glucosamine(anhydrous)N-Acetylmuramyl-tetrapeptide + H2O -> L-alanine-D-glutamate-meso-2,6-diaminoheptanedioate-D-alanine + N-Acetyl-D-glucosamine(anhydrous)N-Acetylmuramic acid  (periplasm)
   Genes: k141_61_37
   MetaNetX MNXR95546

6. Tetrapeptide (LalaDgluMdapDala) transport via ABC system (periplasm)
   L-alanine-D-glutamate-meso-2,6-diaminoheptanedioate-D-alanine [periplasm] + ATP [cytosol] + H2O [cytosol] -> L-alanine-D-glutamate-meso-2,6-diaminoheptanedioate-D-alanine [cytosol] + ADP [cytosol] + H+ [cytosol] + Phosphate [cytosol]
   MetaNetX MNXR95050

7. Tetrapeptide L,D-carboxypeptidase
   L-alanine-D-glutamate-meso-2,6-diaminoheptanedioate-D-alanine + H2O -> L-alanine-D-glutamate-meso-2,6-diaminoheptanedioate + D-Alanine  (cytosol)
   Genes: k141_65_112
   MetaNetX MNXR95049

8. UDP-N-acetylmuramate:L-alanyl-gamma-D-glutamyl-meso-diaminopimelate ligase
   L-alanine-D-glutamate-meso-2,6-diaminoheptanedioate + ATP + UDP-N-acetylmuramate -> ADP + H+ + Phosphate + UDP-N-acetylmuramoyl-L-alanyl-D-gamma-glutamyl-meso-2,6-diaminopimelate  (cytosol)
   Genes: k141_3_42
   MetaNetX MNXR143440

9. UDP-N-acetylmuramate:L-alanyl-gamma-D-glutamyl-meso-diaminopimelate-D-alanine ligase
   L-alanine-D-glutamate-meso-2,6-diaminoheptanedioate-D-alanine + ATP + UDP-N-acetylmuramate -> ADP + H+ + Phosphate + UDP-N-acetylmuramoyl-L-alanyl-D-gamma-glutamyl-meso-2,6-diaminopimelate-D-alanine  (cytosol)
   Genes: k141_3_42
   MetaNetX MNXR143441

10. UDP-N-acetylmuramoyl-L-alanyl-D-gamma-glutamyl-meso-2,6-diaminopimelate-D-alanine L,D-carboxypeptidase
   H2O + UDP-N-acetylmuramoyl-L-alanyl-D-gamma-glutamyl-meso-2,6-diaminopimelate-D-alanine -> D-Alanine + UDP-N-acetylmuramoyl-L-alanyl-D-gamma-glutamyl-meso-2,6-diaminopimelate  (cytosol)
   Genes: k141_65_112
   MetaNetX MNXR105116

11. Murein D,D-endopeptidase (murein5px4p) (periplasm)
   H2O + Two disacharide linked murein units, pentapeptide crosslinked tetrapeptide (A2pm->D-ala) (middle of chain) -> Two linked disacharide pentapeptide and tetrapeptide murein units (uncrosslinked, middle of chain)  (periplasm)
   Genes: k141_60_63
   MetaNetX MNXR101436

12. Murein D,D-endopeptidase (murein4px4px4p) (periplasm)
   H2O + Three disacharide linked murein units (tetrapeptide crosslinked tetrapeptide (A2pm->D-ala) & tetrapeptide corsslinked tetrapeptide (A2pm->D-ala)) (middle of chain) -> Three disacharide linked murein units (tetrapeptide crosslinked tetrapeptide (A2pm->D-ala), one uncrosslinked tetrapaptide) (middle of chain)  (periplasm)
   Genes: k141_60_63
   MetaNetX MNXR143211

13. Murein lytic transglycosylase (murein4px4p4p) (periplasm)
   Three disacharide linked murein units (tetrapeptide crosslinked tetrapeptide (A2pm->D-ala), one uncrosslinked tetrapaptide) (middle of chain) -> N-Acetyl-D-glucosamine(anhydrous)N-Acetylmuramyl-tetrapeptide + Two disacharide linked murein units, tetrapeptide corsslinked tetrapeptide (A2pm->D-ala) (middle of chain)  (periplasm)
   Genes: k141_45_177
   MetaNetX MNXR143248

14. Murein D,D-endopeptidase (murein4px4p) (periplasm)
   H2O + Two disacharide linked murein units, tetrapeptide corsslinked tetrapeptide (A2pm->D-ala) (middle of chain) -> Two linked disacharide tetrapeptide murein units (uncrosslinked, middle of chain)  (periplasm)
   Genes: k141_60_63
   MetaNetX MNXR143210

15. Murein lytic transglycosylase (murein4p4p) (periplasm)
   Two linked disacharide tetrapeptide murein units (uncrosslinked, middle of chain) -> 2 N-Acetyl-D-glucosamine(anhydrous)N-Acetylmuramyl-tetrapeptide  (periplasm)
   Genes: k141_45_177
   MetaNetX MNXR143245

16. Murein L,D-endopeptidase (murein3px3p) (periplasm)
   H2O + Two disacharide linked murein units, tripeptide crosslinked tripeptide (A2pm->A2pm) (middle of chain) -> Two linked disacharide tripeptide murein units (uncrosslinked, middle of chain)  (periplasm)
   Genes: k141_30_60 or k141_38_47 or k141_62_75
   MetaNetX MNXR143242

17. Murein lytic transglycosylase (murein3p3p) (periplasm)
   Two linked disacharide tripeptide murein units (uncrosslinked, middle of chain) -> 2 N-Acetyl-D-glucosamine(anhydrous)N-Acetylmuramyl-tripeptide  (periplasm)
   Genes: k141_45_177
   MetaNetX MNXR143247

Genes: k141_65_112, k141_61_37, k141_34_46, k141_60_63, k141_30_60, k141_38_47, k141_62_75, k141_45_177, k141_3_42